Membrane Lipid Metabolism in an organism or community that the file does not name
Subsystem of iUMNK88_1353 (pascalaldo/bigg_models_data), a genome-scale metabolic model of an organism or community that the file does not name. It holds 49 reactions and 15 genes.
The model file names no subsystems; reactions are grouped by the subsystem or pathway that their identifiers have in BiGG, VMH, KEGG or MetaCyc, so a group may be only a fragment of its pathway.

1. acyl-CoA dehydrogenase (butanoyl-CoA) (ACOAD1f), EC 1.3.3.6, 1.3.8.1, 1.3.8.7
   Butanoyl-CoA + FAD ⇌ Crotonoyl-CoA + FADH2  (cytosol)
   Genes: UMNK88_254

2. 3-hydroxyacyl-CoA dehydratase (3-hydroxybutanoyl-CoA) (ECOAH1), EC 4.2.1.150, 4.2.1.17, 4.2.1.55
   (S)-3-Hydroxybutanoyl-CoA ⇌ Crotonoyl-CoA + H2O  (cytosol)
   Genes: UMNK88_4674 or UMNK88_2893

3. acyl-CoA dehydrogenase (hexanoyl-CoA) (ACOAD2f), EC 1.3.99.3
   FAD + Hexanoyl-CoA (n-C6:0CoA) ⇌ FADH2 + trans-Hex-2-enoyl-CoA  (cytosol)
   Genes: UMNK88_254

4. 3-hydroxyacyl-CoA dehydratase (3-hydroxyhexanoyl-CoA) (ECOAH2), EC 4.2.1.17, 4.2.1.74
   (S)-3-Hydroxyhexanoyl-CoA ⇌ H2O + trans-Hex-2-enoyl-CoA  (cytosol)
   Genes: UMNK88_4674 or UMNK88_2893

5. acyl-CoA dehydrogenase (octanoyl-CoA) (ACOAD3f), EC 1.3.3.6, 1.3.8.7, 1.3.8.8
   FAD + Octanoyl-CoA (n-C8:0CoA) ⇌ FADH2 + trans-Oct-2-enoyl-CoA  (cytosol)
   Genes: UMNK88_254

6. 3-hydroxyacyl-CoA dehydratase (3-hydroxyoctanoyl-CoA) (ECOAH3), EC 4.2.1.17, 4.2.1.74
   (S)-3-Hydroxyoctanoyl-CoA ⇌ H2O + trans-Oct-2-enoyl-CoA  (cytosol)
   Genes: UMNK88_4674 or UMNK88_2893

7. acyl-CoA dehydrogenase (decanoyl-CoA) (ACOAD4f), EC 1.3.99.3
   Decanoyl-CoA (n-C10:0CoA) + FAD ⇌ trans-Dec-2-enoyl-CoA + FADH2  (cytosol)
   Genes: UMNK88_254

8. 3-hydroxyacyl-CoA dehydratase (3-hydroxydecanoyl-CoA) (ECOAH4), EC 4.2.1.17, 4.2.1.74
   (S)-3-Hydroxydecanoyl-CoA ⇌ trans-Dec-2-enoyl-CoA + H2O  (cytosol)
   Genes: UMNK88_4674 or UMNK88_2893

9. acyl-CoA dehydrogenase (dodecanoyl-CoA) (ACOAD5f), EC 1.3.3.6, 1.3.8.7, 1.3.8.8
   Dodecanoyl-CoA (n-C12:0CoA) + FAD ⇌ trans-Dodec-2-enoyl-CoA + FADH2  (cytosol)
   Genes: UMNK88_254

10. 3-hydroxyacyl-CoA dehydratase (3-hydroxydodecanoyl-CoA) (ECOAH5), EC 4.2.1.17, 4.2.1.74
   (S)-3-Hydroxydodecanoyl-CoA ⇌ trans-Dodec-2-enoyl-CoA + H2O  (cytosol)
   Genes: UMNK88_4674 or UMNK88_2893

11. acyl-CoA dehydrogenase (tetradecanoyl-CoA) (ACOAD6f), EC 1.3.3.6, 1.3.8.7, 1.3.8.8
   FAD + Tetradecanoyl-CoA (n-C14:0CoA) ⇌ FADH2 + trans-Tetradec-2-enoyl-CoA  (cytosol)
   Genes: UMNK88_254

12. 3-cis-2-trans-enoyl-CoA isomerase (CTECOAI6), EC 5.3.3.8
   Tetradecenoyl-CoA (n-C14:1CoA) ⇌ trans-Tetradec-2-enoyl-CoA  (cytosol)
   Genes: UMNK88_4674

13. 3-hydroxyacyl-CoA dehydratase (3-hydroxytetradecanoyl-CoA) (ECOAH6), EC 4.2.1.17, 4.2.1.74
   (S)-3-Hydroxytetradecanoyl-CoA ⇌ H2O + trans-Tetradec-2-enoyl-CoA  (cytosol)
   Genes: UMNK88_4674 or UMNK88_2893

14. acyl-CoA dehydrogenase (octadecanoyl-CoA) (ACOAD8f)
   FAD + Stearoyl-CoA (n-C18:0CoA) ⇌ FADH2 + trans-Octadec-2-enoyl-CoA  (cytosol)
   Genes: UMNK88_254

15. 3-cis-2-trans-enoyl-CoA isomerase (CTECOAI8), EC 5.3.3.8
   Octadecenoyl-CoA (n-C18:1CoA) ⇌ trans-Octadec-2-enoyl-CoA  (cytosol)
   Genes: UMNK88_4674

16. 3-hydroxyacyl-CoA dehydratase (3-hydroxyoctadecanoyl-CoA) (ECOAH8), EC 4.2.1.134, 4.2.1.17
   (S)-3-Hydroxyoctadecanoyl-CoA ⇌ H2O + trans-Octadec-2-enoyl-CoA  (cytosol)
   Genes: UMNK88_4674 or UMNK88_2893

17. 3-cis-2-trans-enoyl-CoA isomerase (CTECOAI7), EC 5.3.3.8
   Hexadecenoyl-CoA (n-C16:1CoA) ⇌ trans-Hexadec-2-enoyl-CoA  (cytosol)
   Genes: UMNK88_4674

18. acyl-CoA dehydrogenase (hexadecanoyl-CoA) (ACOAD7f), EC 1.3.3.6, 1.3.8.7, 1.3.8.8
   FAD + Palmitoyl-CoA (n-C16:0CoA) ⇌ FADH2 + trans-Hexadec-2-enoyl-CoA  (cytosol)
   Genes: UMNK88_254

19. 3-hydroxyacyl-CoA dehydratase (3-hydroxyhexadecanoyl-CoA) (ECOAH7), EC 4.2.1.17, 4.2.1.74
   (S)-3-Hydroxyhexadecanoyl-CoA ⇌ H2O + trans-Hexadec-2-enoyl-CoA  (cytosol)
   Genes: UMNK88_4674 or UMNK88_2893

20. acetyl-CoA C-acetyltransferase (ACACT1r), EC 2.3.1.9
   2 Acetyl-CoA ⇌ Acetoacetyl-CoA + CoA  (cytosol)
   Genes: UMNK88_2773 or UMNK88_2894 or UMNK88_4673

21. 3-hydroxyacyl-CoA dehydrogenase (acetoacetyl-CoA) (HACD1), EC 1.1.1.35
   Acetoacetyl-CoA + H+ + NADH ⇌ (S)-3-Hydroxybutanoyl-CoA + NAD+  (cytosol)
   Genes: UMNK88_4674 or UMNK88_2893

22. 3 hydroxyacyl CoA dehydrogenase acetoacetyl CoA (HACD1i), EC 1.1.1.35
   (S)-3-Hydroxybutanoyl-CoA + NAD+ → Acetoacetyl-CoA + H+ + NADH  (cytosol)
   Genes: UMNK88_4674 or UMNK88_2893

23. acetyl-CoA C-acyltransferase (butanoyl-CoA) (r) (ACACT2r), EC 2.3.1.16, 2.3.1.9
   Acetyl-CoA + Butanoyl-CoA ⇌ 3-Oxohexanoyl-CoA + CoA  (cytosol)
   Genes: UMNK88_2894 or UMNK88_4673

24. 3-hydroxyacyl-CoA dehydrogenase (3-oxohexanoyl-CoA) (HACD2), EC 1.1.1.211, 1.1.1.35
   3-Oxohexanoyl-CoA + H+ + NADH ⇌ (S)-3-Hydroxyhexanoyl-CoA + NAD+  (cytosol)
   Genes: UMNK88_4674 or UMNK88_2893

25. 3 hydroxyacyl CoA dehydrogenase 3 oxohexanoyl CoA (HACD2i), EC 1.1.1.211, 1.1.1.35
   (S)-3-Hydroxyhexanoyl-CoA + NAD+ → 3-Oxohexanoyl-CoA + H+ + NADH  (cytosol)
   Genes: UMNK88_4674 or UMNK88_2893

26. acetyl-CoA C-acyltransferase (hexanoyl-CoA) (r) (ACACT3r), EC 2.3.1.9
   Acetyl-CoA + Hexanoyl-CoA (n-C6:0CoA) ⇌ 3-Oxooctanoyl-CoA + CoA  (cytosol)
   Genes: UMNK88_2894 or UMNK88_4673

27. 3-hydroxyacyl-CoA dehydrogenase (3-oxooctanoyl-CoA) (HACD3), EC 1.1.1.211, 1.1.1.35
   3-Oxooctanoyl-CoA + H+ + NADH ⇌ (S)-3-Hydroxyoctanoyl-CoA + NAD+  (cytosol)
   Genes: UMNK88_4674 or UMNK88_2893

28. 3 hydroxyacyl CoA dehydrogenase 3 oxooctanoyl CoA (HACD3i), EC 1.1.1.211, 1.1.1.35
   (S)-3-Hydroxyoctanoyl-CoA + NAD+ → 3-Oxooctanoyl-CoA + H+ + NADH  (cytosol)
   Genes: UMNK88_2893 or UMNK88_4674

29. acetyl-CoA C-acyltransferase (octanoyl-CoA) (r) (ACACT4r), EC 2.3.1.16, 2.3.1.9
   Acetyl-CoA + Octanoyl-CoA (n-C8:0CoA) ⇌ 3-Oxodecanoyl-CoA + CoA  (cytosol)
   Genes: UMNK88_2894 or UMNK88_4673

30. 3-hydroxyacyl-CoA dehydrogenase (3-oxodecanoyl-CoA) (HACD4), EC 1.1.1.211, 1.1.1.35
   3-Oxodecanoyl-CoA + H+ + NADH ⇌ (S)-3-Hydroxydecanoyl-CoA + NAD+  (cytosol)
   Genes: UMNK88_4674 or UMNK88_2893

31. 3 hydroxyacyl CoA dehydrogenase 3 oxodecanoyl CoA (HACD4i), EC 1.1.1.211, 1.1.1.35
   (S)-3-Hydroxydecanoyl-CoA + NAD+ → 3-Oxodecanoyl-CoA + H+ + NADH  (cytosol)
   Genes: UMNK88_4674 or UMNK88_2893

32. acetyl-CoA C-acyltransferase (decanoyl-CoA) (r) (ACACT5r), EC 2.3.1.9
   Acetyl-CoA + Decanoyl-CoA (n-C10:0CoA) ⇌ 3-Oxododecanoyl-CoA + CoA  (cytosol)
   Genes: UMNK88_2894 or UMNK88_4673

33. 3-hydroxyacyl-CoA dehydrogenase (3-oxododecanoyl-CoA) (HACD5), EC 1.1.1.211, 1.1.1.35
   3-Oxododecanoyl-CoA + H+ + NADH ⇌ (S)-3-Hydroxydodecanoyl-CoA + NAD+  (cytosol)
   Genes: UMNK88_4674 or UMNK88_2893

34. 3 hydroxyacyl CoA dehydrogenase 3 oxododecanoyl CoA (HACD5i), EC 1.1.1.211, 1.1.1.35
   (S)-3-Hydroxydodecanoyl-CoA + NAD+ → 3-Oxododecanoyl-CoA + H+ + NADH  (cytosol)
   Genes: UMNK88_4674 or UMNK88_2893

35. acetyl-CoA C-acyltransferase (dodecanoyl-CoA) (r) (ACACT6r), EC 2.3.1.16, 2.3.1.9
   Acetyl-CoA + Dodecanoyl-CoA (n-C12:0CoA) ⇌ 3-Oxotetradecanoyl-CoA + CoA  (cytosol)
   Genes: UMNK88_2894 or UMNK88_4673

36. 3-hydroxyacyl-CoA dehydrogenase (3-oxotetradecanoyl-CoA) (HACD6), EC 1.1.1.211, 1.1.1.35
   3-Oxotetradecanoyl-CoA + H+ + NADH ⇌ (S)-3-Hydroxytetradecanoyl-CoA + NAD+  (cytosol)
   Genes: UMNK88_4674 or UMNK88_2893

37. 3 hydroxyacyl CoA dehydrogenase 3 oxotetradecanoyl CoA (HACD6i), EC 1.1.1.211, 1.1.1.35
   (S)-3-Hydroxytetradecanoyl-CoA + NAD+ → 3-Oxotetradecanoyl-CoA + H+ + NADH  (cytosol)
   Genes: UMNK88_4674 or UMNK88_2893

38. acetyl-CoA C-acyltransferase (tetradecanoyl-CoA) (r) (ACACT7r), EC 2.3.1.155, 2.3.1.16, 2.3.1.9
   Acetyl-CoA + Tetradecanoyl-CoA (n-C14:0CoA) ⇌ 3-Oxohexadecanoyl-CoA + CoA  (cytosol)
   Genes: UMNK88_2894 or UMNK88_4673

39. 3-hydroxyacyl-CoA dehydrogenase (3-oxohexadecanoyl-CoA) (HACD7), EC 1.1.1.211, 1.1.1.35
   3-Oxohexadecanoyl-CoA + H+ + NADH ⇌ (S)-3-Hydroxyhexadecanoyl-CoA + NAD+  (cytosol)
   Genes: UMNK88_4674 or UMNK88_2893

40. 3 hydroxyacyl CoA dehydrogenase 3 oxohexadecanoyl CoA (HACD7i), EC 1.1.1.211, 1.1.1.35
   (S)-3-Hydroxyhexadecanoyl-CoA + NAD+ → 3-Oxohexadecanoyl-CoA + H+ + NADH  (cytosol)
   Genes: UMNK88_4674 or UMNK88_2893

41. acetyl-CoA acyltransferase (hexadecanoyl-CoA), (r) (ACACT8r)
   3-Oxooctadecanoyl-CoA + CoA ⇌ Acetyl-CoA + Palmitoyl-CoA (n-C16:0CoA)  (cytosol)
   Genes: UMNK88_2894 or UMNK88_4673

42. acetyl-CoA carboxylase (ACCOAC), EC 6.4.1.2
   Acetyl-CoA + ATP + Bicarbonate → ADP + H+ + Malonyl-CoA + Phosphate  (cytosol)
   Genes: UMNK88_190 and UMNK88_2867 and UMNK88_4015 and UMNK88_4016

43. Malonyl-CoA-ACP transacylase (MCOATA), EC 2.3.1.-, 2.3.1.0, 2.3.1.39
   acyl carrier protein + Malonyl-CoA ⇌ CoA + Malonyl-[acyl-carrier protein]  (cytosol)
   Genes: UMNK88_1364 and UMNK88_1362

44. beta-ketoacyl-ACP synthase (KAS14), EC 2.3.1.-, 2.3.1.179, 2.3.1.180
   Acetyl-ACP + H+ + Malonyl-[acyl-carrier protein] → acyl carrier protein + Acetoacetyl-ACP + CO2  (cytosol)
   Genes: UMNK88_2876 or UMNK88_1365

45. Acetyl-CoA ACP transacylase (ACOATA), EC 2.3.1.-, 2.3.1.179, 2.3.1.180
   acyl carrier protein + Acetyl-CoA ⇌ Acetyl-ACP + CoA  (cytosol)
   Genes: UMNK88_1364 and UMNK88_1361

46. beta-ketoacyl-ACP synthase (2) (KAS15), EC 2.3.1.180
   Acetyl-CoA + H+ + Malonyl-[acyl-carrier protein] → Acetoacetyl-ACP + CO2 + CoA  (cytosol)
   Genes: UMNK88_1361

47. Malonyl-ACP decarboxylase (MACPD), EC 2.3.1, 4.1.1.87
   H+ + Malonyl-[acyl-carrier protein] → Acetyl-ACP + CO2  (cytosol)
   Genes: UMNK88_2876

48. 3-hydroxyacyl-CoA dehydrogenase (3-oxooctadecanoyl-CoA), peroxisomal (HACD8), EC 1.1.1.35
   3-Oxooctadecanoyl-CoA + H+ + NADH ⇌ (S)-3-Hydroxyoctadecanoyl-CoA + NAD+  (cytosol)
   Genes: UMNK88_4674 or UMNK88_2893

49. 3 hydroxyacyl CoA dehydrogenase 3 oxooctadecanoyl CoA (HACD8i), EC 1.1.1.35
   (S)-3-Hydroxyoctadecanoyl-CoA + NAD+ → 3-Oxooctadecanoyl-CoA + H+ + NADH  (cytosol)
   Genes: UMNK88_4674 or UMNK88_2893